One subsystem of iJO1366_updated_v1 (auz107/DS_Lab), a genome-scale metabolic model of Escherichia coli str. K-12 substr. MG1655: 332 reactions and 248 genes (part 1 of 2).

1. 1,2 diacylglycerol transport via flipping (periplasm to cytoplasm, n-C12:0)
   1,2-Diacyl-sn-glycerol (didodecanoyl, n-C12:0) [periplasm] => 1,2-Diacyl-sn-glycerol (didodecanoyl, n-C12:0) [cytoplasm]

2. 1,2 diacylglycerol transport via flipping (periplasm to cytoplasm, n-C14:0)
   1,2-Diacyl-sn-glycerol (ditetradecanoyl, n-C14:0) [periplasm] => 1,2-Diacyl-sn-glycerol (ditetradecanoyl, n-C14:0) [cytoplasm]

3. 1,2 diacylglycerol transport via flipping (periplasm to cytoplasm, n-C14:1)
   1,2-Diacyl-sn-glycerol (ditetradec-7-enoyl, n-C14:1) [periplasm] => 1,2-Diacyl-sn-glycerol (ditetradec-7-enoyl, n-C14:1) [cytoplasm]

4. 1,2 diacylglycerol transport via flipping (periplasm to cytoplasm, n-C16:0)
   1,2-Diacyl-sn-glycerol (dihexadecanoyl, n-C16:0) [periplasm] => 1,2-Diacyl-sn-glycerol (dihexadecanoyl, n-C16:0) [cytoplasm]

5. 1,2 diacylglycerol transport via flipping (periplasm to cytoplasm, n-C16:1)
   1,2-Diacyl-sn-glycerol (dihexadec-9-enoyl, n-C16:1) [periplasm] => 1,2-Diacyl-sn-glycerol (dihexadec-9-enoyl, n-C16:1) [cytoplasm]

6. 1,2 diacylglycerol transport via flipping (periplasm to cytoplasm, n-C18:0)
   1,2-Diacyl-sn-glycerol (dioctadecanoyl, n-C18:0) [periplasm] => 1,2-Diacyl-sn-glycerol (dioctadecanoyl, n-C18:0) [cytoplasm]

7. 1,2 diacylglycerol transport via flipping (periplasm to cytoplasm, n-C18:1)
   1,2-Diacyl-sn-glycerol (dioctadec-11-enoyl, n-C18:1) [periplasm] => 1,2-Diacyl-sn-glycerol (dioctadec-11-enoyl, n-C18:1) [cytoplasm]

8. (R)-Propane-1,2-diol facilitated transport (periplasm)
   (R)-Propane-1,2-diol [periplasm] <=> (R)-Propane-1,2-diol [cytoplasm]

9. (S)-Propane-1,2-diol facilitated transport (periplasm)
   (S)-Propane-1,2-diol [periplasm] <=> (S)-Propane-1,2-diol [cytoplasm]

10. 1,4-alpha-D-glucan transport via ABC system (periplasm)
   ATP [cytoplasm] + H2O [cytoplasm] + 1,4-alpha-D-glucan [periplasm] => 1,4-alpha-D-glucan [cytoplasm] + ADP [cytoplasm] + H+ [cytoplasm] + Phosphate [cytoplasm]
   Genes: malE [b4034] and malF [b4033] and malG [b4032] and malK [b4035]

11. 2,3-diaminopropionate transport in via proton symport
   2,3-diaminopropionate [periplasm] + H+ [periplasm] => 2,3-diaminopropionate [cytoplasm] + H+ [cytoplasm]

12. 2-Acyl-sn-glycero-3-phosphatidate (n-C12:0) transporter via facilitated diffusion (periplasm)
   2-dodecanoyl-sn-glycerol 3-phosphate [periplasm] => 2-dodecanoyl-sn-glycerol 3-phosphate [cytoplasm]
   Genes: lplT [b2835]

13. 2-Acyl-sn-glycero-3-phosphatidate (n-C14:0) transporter via facilitated diffusion (periplasm)
   2-tetradecanoyl-sn-glycerol 3-phosphate [periplasm] => 2-tetradecanoyl-sn-glycerol 3-phosphate [cytoplasm]
   Genes: lplT [b2835]

14. 2-Acyl-sn-glycero-3-phosphatidate (n-C14:1) transporter via facilitated diffusion (periplasm)
   2-tetradec-7-enoyl-sn-glycerol 3-phosphate [periplasm] => 2-tetradec-7-enoyl-sn-glycerol 3-phosphate [cytoplasm]
   Genes: lplT [b2835]

15. 2-Acyl-sn-glycero-3-phosphatidate (n-C16:0) transporter via facilitated diffusion (periplasm)
   2-hexadecanoyl-sn-glycerol 3-phosphate [periplasm] => 2-hexadecanoyl-sn-glycerol 3-phosphate [cytoplasm]
   Genes: lplT [b2835]

16. 2-Acyl-sn-glycero-3-phosphatidate (n-C16:1) transporter via facilitated diffusion (periplasm)
   2-hexadec-9-enoyl-sn-glycerol 3-phosphate [periplasm] => 2-hexadec-9-enoyl-sn-glycerol 3-phosphate [cytoplasm]
   Genes: lplT [b2835]

17. 2-Acyl-sn-glycero-3-phosphatidate (n-C18:0) transporter via facilitated diffusion (periplasm)
   2-octadecanoyl-sn-glycerol 3-phosphate [periplasm] => 2-octadecanoyl-sn-glycerol 3-phosphate [cytoplasm]
   Genes: lplT [b2835]

18. 2-Acyl-sn-glycero-3-phosphatidate (n-C18:1) transporter via facilitated diffusion (periplasm)
   2-octadec-11-enoyl-sn-glycerol 3-phosphate [periplasm] => 2-octadec-11-enoyl-sn-glycerol 3-phosphate [cytoplasm]
   Genes: lplT [b2835]

19. 2-Acyl-sn-glycero-3-phosphoethanolamine (n-C12:0) transporter via facilitated diffusion (periplasm)
   2-Acyl-sn-glycero-3-phosphoethanolamine (n-C12:0) [periplasm] => 2-Acyl-sn-glycero-3-phosphoethanolamine (n-C12:0) [cytoplasm]
   Genes: lplT [b2835]

20. 2-Acyl-sn-glycero-3-phosphoethanolamine (n-C14:0) transporter via facilitated diffusion (periplasm)
   2-Acyl-sn-glycero-3-phosphoethanolamine (n-C14:0) [periplasm] => 2-Acyl-sn-glycero-3-phosphoethanolamine (n-C14:0) [cytoplasm]
   Genes: lplT [b2835]

21. 2-Acyl-sn-glycero-3-phosphoethanolamine (n-C14:1) transporter via facilitated diffusion (periplasm)
   2-Acyl-sn-glycero-3-phosphoethanolamine (n-C14:1) [periplasm] => 2-Acyl-sn-glycero-3-phosphoethanolamine (n-C14:1) [cytoplasm]
   Genes: lplT [b2835]

22. 2-Acyl-sn-glycero-3-phosphoethanolamine (n-C16:0) transporter via facilitated diffusion (periplasm)
   2-Acyl-sn-glycero-3-phosphoethanolamine (n-C16:0) [periplasm] => 2-Acyl-sn-glycero-3-phosphoethanolamine (n-C16:0) [cytoplasm]
   Genes: lplT [b2835]

23. 2-Acyl-sn-glycero-3-phosphoethanolamine (n-C16:1) transporter via facilitated diffusion (periplasm)
   2-Acyl-sn-glycero-3-phosphoethanolamine (n-C16:1) [periplasm] => 2-Acyl-sn-glycero-3-phosphoethanolamine (n-C16:1) [cytoplasm]
   Genes: lplT [b2835]

24. 2-Acyl-sn-glycero-3-phosphoethanolamine (n-C18:0) transporter via facilitated diffusion (periplasm)
   2-Acyl-sn-glycero-3-phosphoethanolamine (n-C18:0) [periplasm] => 2-Acyl-sn-glycero-3-phosphoethanolamine (n-C18:0) [cytoplasm]
   Genes: lplT [b2835]

25. 2-Acyl-sn-glycero-3-phosphoethanolamine (n-C18:1) transporter via facilitated diffusion (periplasm)
   2-Acyl-sn-glycero-3-phosphoethanolamine (n-C18:1) [periplasm] => 2-Acyl-sn-glycero-3-phosphoethanolamine (n-C18:1) [cytoplasm]
   Genes: lplT [b2835]

26. 2-Acyl-sn-glycero-3-phosphoglycerol (n-C12:0) transporter via facilitated diffusion (periplasm)
   2-Acyl-sn-glycero-3-phosphoglycerol (n-C12:0) [periplasm] => 2-Acyl-sn-glycero-3-phosphoglycerol (n-C12:0) [cytoplasm]
   Genes: lplT [b2835]

27. 2-Acyl-sn-glycero-3-phosphoglycerol (n-C14:0) transporter via facilitated diffusion (periplasm)
   2-Acyl-sn-glycero-3-phosphoglycerol (n-C14:0) [periplasm] => 2-Acyl-sn-glycero-3-phosphoglycerol (n-C14:0) [cytoplasm]
   Genes: lplT [b2835]

28. 2-Acyl-sn-glycero-3-phosphoglycerol (n-C14:1) transporter via facilitated diffusion (periplasm)
   2-Acyl-sn-glycero-3-phosphoglycerol (n-C14:1) [periplasm] => 2-Acyl-sn-glycero-3-phosphoglycerol (n-C14:1) [cytoplasm]
   Genes: lplT [b2835]

29. 2-Acyl-sn-glycero-3-phosphoglycerol (n-C16:0) transporter via facilitated diffusion (periplasm)
   2-Acyl-sn-glycero-3-phosphoglycerol (n-C16:0) [periplasm] => 2-Acyl-sn-glycero-3-phosphoglycerol (n-C16:0) [cytoplasm]
   Genes: lplT [b2835]

30. 2-Acyl-sn-glycero-3-phosphoglycerol (n-C16:1) transporter via facilitated diffusion (periplasm)
   2-Acyl-sn-glycero-3-phosphoglycerol (n-C16:1) [periplasm] => 2-Acyl-sn-glycero-3-phosphoglycerol (n-C16:1) [cytoplasm]
   Genes: lplT [b2835]

31. 2-Acyl-sn-glycero-3-phosphoglycerol (n-C18:0) transporter via facilitated diffusion (periplasm)
   2-Acyl-sn-glycero-3-phosphoglycerol (n-C18:0) [periplasm] => 2-Acyl-sn-glycero-3-phosphoglycerol (n-C18:0) [cytoplasm]
   Genes: lplT [b2835]

32. 2-Acyl-sn-glycero-3-phosphoglycerol (n-C18:1) transporter via facilitated diffusion (periplasm)
   2-Acyl-sn-glycero-3-phosphoglycerol (n-C18:1) [periplasm] => 2-Acyl-sn-glycero-3-phosphoglycerol (n-C18:1) [cytoplasm]
   Genes: lplT [b2835]

33. 3-hydroxypropionate transport via proton symport (periplasm)
   3-Hydroxypropanoate [cytoplasm] + H+ [cytoplasm] => 3-Hydroxypropanoate [periplasm] + H+ [periplasm]

34. 5-Dehydro-D-gluconate transport via proton symport, reversible (periplasm)
   5-Dehydro-D-gluconate [periplasm] + H+ [periplasm] <=> 5-Dehydro-D-gluconate [cytoplasm] + H+ [cytoplasm]
   Genes: idnT [b4265]

35. 5-Methylthio-D-ribose transport via proton symport (periplasm)
   5-Methylthio-D-ribose [cytoplasm] + H+ [cytoplasm] => 5-Methylthio-D-ribose [periplasm] + H+ [periplasm]

36. acetoacetate transport via proton symport  (periplasm)
   Acetoacetate [periplasm] + H+ [periplasm] <=> Acetoacetate [cytoplasm] + H+ [cytoplasm]
   Genes: atoE [b2223]

37. acetaldehyde reversible transport (periplasm)
   Acetaldehyde [periplasm] <=> Acetaldehyde [cytoplasm]
   Genes: none (spontaneous)

38. N-Acetyl-D-glucosamine transport via PEP:Pyr PTS  (periplasm)
   Phosphoenolpyruvate [cytoplasm] + N-Acetyl-D-glucosamine [periplasm] => N-Acetyl-D-glucosamine 6-phosphate [cytoplasm] + Pyruvate [cytoplasm]
   Genes: (crr [b2417] and ptsG [b1101] and ptsH [b2415] and ptsI [b2416]) or (nagE [b0679] and ptsH [b2415] and ptsI [b2416])

39. pyruvate reversible transport via proton symport (periplasm)
   H+ [periplasm] + Pyruvate [periplasm] <=> H+ [cytoplasm] + Pyruvate [cytoplasm]

40. N-acetyl-D-mannosamine transport via PTS  (periplasm)
   Phosphoenolpyruvate [cytoplasm] + N-Acetyl-D-mannosamine [periplasm] => N-Acetyl-D-mannosamine 6-phosphate [cytoplasm] + Pyruvate [cytoplasm]
   Genes: manX [b1817] and manY [b1818] and manZ [b1819] and ptsH [b2415] and ptsI [b2416]

41. N-acetylmuramate transport via PEP:Pyr PTS (periplasm)
   Phosphoenolpyruvate [cytoplasm] + N-Acetylmuramate [periplasm] => N-acetylmuramate 6-phosphate [cytoplasm] + Pyruvate [cytoplasm]
   Genes: crr [b2417] and murP [b2429] and ptsH [b2415] and ptsI [b2416]

42. N-acetylneuraminate proton symport (periplasm)
   N-Acetylneuraminate [periplasm] + H+ [periplasm] => N-Acetylneuraminate [cytoplasm] + H+ [cytoplasm]
   Genes: nanT [b3224]

43. O-Acetyl-L-serine export via facilitated transport
   O-Acetyl-L-serine [cytoplasm] => O-Acetyl-L-serine [periplasm]
   Genes: eamB [b2578] or eamA [b1533]

44. acetate reversible transport via proton symport (periplasm)
   Acetate [periplasm] + H+ [periplasm] <=> Acetate [cytoplasm] + H+ [cytoplasm]

45. Na+/Acetate symport (periplasm)
   Acetate [periplasm] + Sodium [periplasm] => Acetate [cytoplasm] + Sodium [cytoplasm]
   Genes: actP [b4067]

46. adenine transport via proton symport (reversible) (periplasm)
   Adenine [periplasm] + H+ [periplasm] <=> Adenine [cytoplasm] + H+ [cytoplasm]
   Genes: xanP [b3654] or adeP [b3714]

47. adenosine transport in via proton symport (periplasm)
   Adenosine [periplasm] + H+ [periplasm] => Adenosine [cytoplasm] + H+ [cytoplasm]
   Genes: nupG [b2964] or nupC [b2393]

48. adenosine transport in via proton symport, reversible (periplasm)
   Adenosine [periplasm] + H+ [periplasm] <=> Adenosine [cytoplasm] + H+ [cytoplasm]
   Genes: xapB [b2406]

49. Adenosylcobalamin transport via ABC system (periplasm)
   ATP [cytoplasm] + H2O [cytoplasm] + Adenosylcobalamin [periplasm] => Adenosylcobalamin [cytoplasm] + ADP [cytoplasm] + H+ [cytoplasm] + Phosphate [cytoplasm]
   Genes: btuC [b1711] and btuD [b1709] and btuF [b0158]

50. 2-oxoglutarate reversible transport via symport (periplasm)
   2-Oxoglutarate [periplasm] + H+ [periplasm] <=> 2-Oxoglutarate [cytoplasm] + H+ [cytoplasm]
   Genes: kgtP [b2587]

51. D-alanyl-D-alanine (DalaDala) transport via ABC system (periplasm)
   ATP [cytoplasm] + H2O [cytoplasm] + D-Alanyl-D-alanine [periplasm] => ADP [cytoplasm] + D-Alanyl-D-alanine [cytoplasm] + H+ [cytoplasm] + Phosphate [cytoplasm]
   Genes: (ddpA [b1487] and ddpB [b1486] and ddpC [b1485] and ddpD [b1484] and ddpF [b1483]) or (dppA [b3544] and dppB [b3543] and dppC [b3542] and dppD [b3541] and dppF [b3540])

52. L-alanine transport via ABC system (periplasm)
   ATP [cytoplasm] + H2O [cytoplasm] + L-Alanine [periplasm] => ADP [cytoplasm] + L-Alanine [cytoplasm] + H+ [cytoplasm] + Phosphate [cytoplasm]
   Genes: livF [b3454] and livG [b3455] and livH [b3457] and livJ [b3460] and livM [b3456]

53. L-alanine reversible transport via proton symport (periplasm)
   L-Alanine [periplasm] + H+ [periplasm] <=> L-Alanine [cytoplasm] + H+ [cytoplasm]

54. L-alanine transport in via proton symport (periplasm)
   L-Alanine [periplasm] + H+ [periplasm] => L-Alanine [cytoplasm] + H+ [cytoplasm]
   Genes: cycA [b4208]

55. L-alanine transport in via sodium symport (periplasm)
   L-Alanine [periplasm] + Sodium [periplasm] => L-Alanine [cytoplasm] + Sodium [cytoplasm]
   Genes: yaaJ [b0007]

56. allantoin transport in via proton symport (periplasm)
   Allantoin [periplasm] + H+ [periplasm] <=> Allantoin [cytoplasm] + H+ [cytoplasm]
   Genes: allW [b0511]

57. D-allose transport via ABC system (periplasm)
   ATP [cytoplasm] + H2O [cytoplasm] + D-Allose [periplasm] => ADP [cytoplasm] + D-Allose [cytoplasm] + H+ [cytoplasm] + Phosphate [cytoplasm]
   Genes: alsA [b4087] and alsB [b4088] and alsC [b4086]

58. aerobactin transport via ABC system (periplasm)
   ATP [cytoplasm] + H2O [cytoplasm] + Aerobactin [periplasm] => ADP [cytoplasm] + Aerobactin [cytoplasm] + H+ [cytoplasm] + Phosphate [cytoplasm]
   Genes: fhuB [b0153] and fhuC [b0151] and fhuD [b0152]

59. arbutin transport via PEP:Pyr PTS (periplasm)
   Phosphoenolpyruvate [cytoplasm] + Arbutin [periplasm] => Arbutin 6-phosphate [cytoplasm] + Pyruvate [cytoplasm]
   Genes: (bglF [b3722] and ptsH [b2415] and ptsI [b2416]) or (ascF [b2715] and ptsH [b2415] and ptsI [b2416])

60. L-ascorbate transport via PEP:Pyr PTS (periplasm)
   Phosphoenolpyruvate [cytoplasm] + L-Ascorbate [periplasm] => L-ascorbate-6-phosphate [cytoplasm] + Pyruvate [cytoplasm]
   Genes: ptsH [b2415] and ptsI [b2416] and ulaC [b4195] and ulaB [b4194] and ulaA [b4193]

61. L-asparagine transport via ABC system (periplasm)
   ATP [cytoplasm] + H2O [cytoplasm] + L-Asparagine [periplasm] => ADP [cytoplasm] + L-Asparagine [cytoplasm] + H+ [cytoplasm] + Phosphate [cytoplasm]

62. L-asparagine reversible transport via proton symport (periplasm)
   L-Asparagine [periplasm] + H+ [periplasm] <=> L-Asparagine [cytoplasm] + H+ [cytoplasm]
   Genes: ansP [b1453]

63. arsenite efflux via ATP hydrolysis (periplasm), EC 3.6.3.16
   arsenite [cytoplasm] + ATP [cytoplasm] + H2O [cytoplasm] => ADP [cytoplasm] + H+ [cytoplasm] + Phosphate [cytoplasm] + arsenite [periplasm]
   Genes: arsB [b3502]

64. L-aspartate transport via ABC system (periplasm), EC 3.6.3.21
   ATP [cytoplasm] + H2O [cytoplasm] + L-Aspartate [periplasm] => ADP [cytoplasm] + L-Aspartate [cytoplasm] + H+ [cytoplasm] + Phosphate [cytoplasm]
   Genes: gltI [b0655] and gltJ [b0654] and gltK [b0653] and gltL [b0652]

65. L-aspartate transport in via proton symport (periplasm) reversible
   L-Aspartate [periplasm] + H+ [periplasm] <=> L-Aspartate [cytoplasm] + H+ [cytoplasm]

66. succinate:aspartate antiporter (periplasm)
   Succinate [cytoplasm] + L-Aspartate [periplasm] <=> L-Aspartate [cytoplasm] + Succinate [periplasm]
   Genes: dcuA [b4138] or dcuB [b4123] or dcuC [b0621] Closed in the default model.

67. succinate transport via proton symport (2 H) (periplasm)
   2 H+ [periplasm] + Succinate [periplasm] => 2 H+ [cytoplasm] + Succinate [cytoplasm]
   Genes: dctA [b3528]

68. Citrate transport via succinate antiport (periplasm)
   Succinate [cytoplasm] + Citrate [periplasm] => Citrate [cytoplasm] + Succinate [periplasm]
   Genes: citT [b0612]

69. citrate transport out via proton antiport (periplasm)
   Citrate [cytoplasm] + H+ [periplasm] => H+ [cytoplasm] + Citrate [periplasm]

70. Succintate transport via proton symport (3 H) (periplasm)
   3 H+ [periplasm] + Succinate [periplasm] => 3 H+ [cytoplasm] + Succinate [cytoplasm]
   Genes: dcuB [b4123] or dcuA [b4138]

71. succinate transport out via proton antiport (periplasm)
   Succinate [cytoplasm] + H+ [periplasm] => H+ [cytoplasm] + Succinate [periplasm]

72. succinate:fumarate antiporter (periplasm)
   Succinate [cytoplasm] + Fumarate [periplasm] <=> Fumarate [cytoplasm] + Succinate [periplasm]
   Genes: dcuB [b4123] or dcuC [b0621] or dcuA [b4138] Closed in the default model.

73. succinate:malate antiporter (periplasm)
   Succinate [cytoplasm] + L-Malate [periplasm] <=> L-Malate [cytoplasm] + Succinate [periplasm]
   Genes: dcuA [b4138] or dcuB [b4123] or dcuC [b0621] Closed in the default model.

74. L-malate transport out via proton antiport (periplasm)
   L-Malate [cytoplasm] + H+ [periplasm] => H+ [cytoplasm] + L-Malate [periplasm]

75. Malate transport via proton symport (2 H) (periplasm)
   2 H+ [periplasm] + L-Malate [periplasm] => 2 H+ [cytoplasm] + L-Malate [cytoplasm]
   Genes: dctA [b3528]

76. Malate transport via proton symport (3 H) (periplasm)
   3 H+ [periplasm] + L-Malate [periplasm] => 3 H+ [cytoplasm] + L-Malate [cytoplasm]
   Genes: dcuB [b4123] or dcuA [b4138]

77. succinate:D-tartrate antiporter (periplasm)
   Succinate [cytoplasm] + D-tartrate [periplasm] <=> D-tartrate [cytoplasm] + Succinate [periplasm]
   Genes: dcuB [b4123] Closed in the default model.

78. Tartrate/succinate antiporter (periplasm)
   Succinate [cytoplasm] + L-tartrate [periplasm] <=> L-tartrate [cytoplasm] + Succinate [periplasm]
   Genes: ttdT [b3063]

79. Aspartate transport via proton symport (2 H) (periplasm)
   L-Aspartate [periplasm] + 2 H+ [periplasm] => L-Aspartate [cytoplasm] + 2 H+ [cytoplasm]
   Genes: dctA [b3528]

80. L-asparate transport via proton symport (3 H) (periplasm)
   L-Aspartate [periplasm] + 3 H+ [periplasm] => L-Aspartate [cytoplasm] + 3 H+ [cytoplasm]
   Genes: dcuA [b4138] or dcuB [b4123]

81. L-aspartate transport in via proton symport (periplasm)
   L-Aspartate [periplasm] + H+ [periplasm] => L-Aspartate [cytoplasm] + H+ [cytoplasm]
   Genes: gltP [b4077]

82. beta-alanine transport in via proton symport (periplasm)
   beta-Alanine [periplasm] + H+ [periplasm] => beta-Alanine [cytoplasm] + H+ [cytoplasm]
   Genes: cycA [b4208]

83. Biotin transport via proton symport (periplasm)
   Biotin [periplasm] + H+ [periplasm] => Biotin [cytoplasm] + H+ [cytoplasm]

84. butanesulfonate transport via ABC system (periplasm)
   ATP [cytoplasm] + H2O [cytoplasm] + butanesulfonate [periplasm] => ADP [cytoplasm] + butanesulfonate [cytoplasm] + H+ [cytoplasm] + Phosphate [cytoplasm]
   Genes: (ssuA [b0936] and ssuB [b0933] and ssuC [b0934]) or (tauA [b0365] and tauB [b0366] and tauC [b0367])

85. Butyrate transport via proton symport, reversible (periplasm)
   Butyrate (n-C4:0) [periplasm] + H+ [periplasm] <=> Butyrate (n-C4:0) [cytoplasm] + H+ [cytoplasm]
   Genes: atoE [b2223]

86. Cobinamide transport via ABC system (uptake, periplasm), EC 3.6.3.33
   ATP [cytoplasm] + H2O [cytoplasm] + Cobinamide [periplasm] => ADP [cytoplasm] + Cobinamide [cytoplasm] + H+ [cytoplasm] + Phosphate [cytoplasm]
   Genes: btuC [b1711] and btuD [b1709] and btuF [b0158]

87. Cob(1)alamin transport via ABC system (periplasm), EC 3.6.3.33
   ATP [cytoplasm] + H2O [cytoplasm] + Cob(I)alamin [periplasm] => ADP [cytoplasm] + Cob(I)alamin [cytoplasm] + H+ [cytoplasm] + Phosphate [cytoplasm]
   Genes: btuC [b1711] and btuD [b1709] and btuF [b0158]

88. L-Cysteinylglycine (Cys-Gly) transport via ABC system (periplasm)
   ATP [cytoplasm] + H2O [cytoplasm] + Cys-Gly [periplasm] => ADP [cytoplasm] + Cys-Gly [cytoplasm] + H+ [cytoplasm] + Phosphate [cytoplasm]
   Genes: dppA [b3544] and dppB [b3543] and dppC [b3542] and dppD [b3541] and dppF [b3540]

89. choline transport via ABC system (periplasm)
   ATP [cytoplasm] + H2O [cytoplasm] + Choline [periplasm] => ADP [cytoplasm] + Choline [cytoplasm] + H+ [cytoplasm] + Phosphate [cytoplasm]
   Genes: yehW [b2128] and yehX [b2129] and yehY [b2130] and osmF [b2131]

90. choline transport via proton symport (periplasm)
   Choline [periplasm] + H+ [periplasm] => Choline [cytoplasm] + H+ [cytoplasm]
   Genes: betT [b0314] or yeaV [b1801]

91. chitobiose transport via PEP:Pyr PTS (periplasm)
   Phosphoenolpyruvate [cytoplasm] + N,N'-diacetylchitobiose [periplasm] => diacetylchitobiose-6-phosphate [cytoplasm] + Pyruvate [cytoplasm]
   Genes: ptsI [b2416]

92. CO2 transporter via diffusion (periplasm)
   CO2 [periplasm] <=> CO2 [cytoplasm]
   Genes: none (spontaneous)

93. coprogen transport via ABC system (periplasm)
   ATP [cytoplasm] + H2O [cytoplasm] + coprogen [periplasm] => ADP [cytoplasm] + coprogen [cytoplasm] + H+ [cytoplasm] + Phosphate [cytoplasm]
   Genes: fhuB [b0153] and fhuC [b0151] and fhuD [b0152]

94. L-carnitine transport via ABC system (periplasm)
   ATP [cytoplasm] + H2O [cytoplasm] + L-Carnitine [periplasm] => ADP [cytoplasm] + L-Carnitine [cytoplasm] + H+ [cytoplasm] + Phosphate [cytoplasm]
   Genes: proV [b2677] and proW [b2678] and proX [b2679]

95. L-carnitine outward transport (H+ antiport)
   L-Carnitine [periplasm] + H+ [periplasm] <=> L-Carnitine [cytoplasm] + H+ [cytoplasm]
   Genes: proP [b4111]

96. Carnitine/butyrobetaine antiporter (periplasm)
   gamma-butyrobetaine [cytoplasm] + L-Carnitine [periplasm] => L-Carnitine [cytoplasm] + gamma-butyrobetaine [periplasm]
   Genes: caiT [b0040]

97. cytosine transport in via proton symport (periplasm)
   Cytosine [periplasm] + H+ [periplasm] => Cytosine [cytoplasm] + H+ [cytoplasm]
   Genes: codB [b0336]

98. crotonobetaine transport via ABC system (periplasm)
   ATP [cytoplasm] + H2O [cytoplasm] + crotonobetaine [periplasm] => ADP [cytoplasm] + crotonobetaine [cytoplasm] + H+ [cytoplasm] + Phosphate [cytoplasm]
   Genes: proV [b2677] and proW [b2678] and proX [b2679]

99. cronobetaine outward transport (H+ antiport)
   crotonobetaine [periplasm] + H+ [periplasm] <=> crotonobetaine [cytoplasm] + H+ [cytoplasm]
   Genes: proP [b4111]

100. Cyanate transport via proton symport (periplasm)
   Cyanate [periplasm] + H+ [periplasm] => Cyanate [cytoplasm] + H+ [cytoplasm]
   Genes: cynX [b0341]

101. D-cysteine uptake via ABC system (periplasm)
   ATP [cytoplasm] + H2O [cytoplasm] + D-Cysteine [periplasm] => ADP [cytoplasm] + D-Cysteine [cytoplasm] + H+ [cytoplasm] + Phosphate [cytoplasm]

102. cytidine transport in via proton symport (periplasm)
   Cytidine [periplasm] + H+ [periplasm] => Cytidine [cytoplasm] + H+ [cytoplasm]
   Genes: nupC [b2393] or nupG [b2964]

103. cytidine transport in via proton symport, reversible (periplasm)
   Cytidine [periplasm] + H+ [periplasm] <=> Cytidine [cytoplasm] + H+ [cytoplasm]
   Genes: xapB [b2406]

104. D-lactate transport via proton symport (periplasm)
   H+ [periplasm] + D-Lactate [periplasm] <=> H+ [cytoplasm] + D-Lactate [cytoplasm]
   Genes: lldP [b3603] or glcA [b2975]

105. deoxyadenosine transport in via proton symport (periplasm)
   Deoxyadenosine [periplasm] + H+ [periplasm] => Deoxyadenosine [cytoplasm] + H+ [cytoplasm]
   Genes: nupG [b2964] or nupC [b2393]

106. D-alanine transport in via proton symport (periplasm)
   D-Alanine [periplasm] + H+ [periplasm] => D-Alanine [cytoplasm] + H+ [cytoplasm]
   Genes: cycA [b4208]

107. M-diaminopimelic acid ABC transport (periplasm)
   ATP [cytoplasm] + H2O [cytoplasm] + meso-2,6-Diaminoheptanedioate [periplasm] => meso-2,6-Diaminoheptanedioate [cytoplasm] + ADP [cytoplasm] + H+ [cytoplasm] + Phosphate [cytoplasm]

108. deoxycytidine transport in via proton symport (periplasm)
   Deoxycytidine [periplasm] + H+ [periplasm] => Deoxycytidine [cytoplasm] + H+ [cytoplasm]
   Genes: nupC [b2393] or nupG [b2964]

109. 2-dehydro-3-deoxy-D-gluconate transport via proton symport, reversible (periplasm)
   2-Dehydro-3-deoxy-D-gluconate [periplasm] + H+ [periplasm] <=> 2-Dehydro-3-deoxy-D-gluconate [cytoplasm] + H+ [cytoplasm]
   Genes: kdgT [b3909]

110. deoxyguanosine transport in via proton symport (periplasm)
   Deoxyguanosine [periplasm] + H+ [periplasm] => Deoxyguanosine [cytoplasm] + H+ [cytoplasm]
   Genes: nupG [b2964]

111. Dihydroxyacetone transport via facilitated diffusion (periplasm)
   Dihydroxyacetone [periplasm] <=> Dihydroxyacetone [cytoplasm]

112. deoxyinosine transport in via proton symport (periplasm)
   Deoxyinosine [periplasm] + H+ [periplasm] => Deoxyinosine [cytoplasm] + H+ [cytoplasm]
   Genes: nupG [b2964]

113. Dimethyl sulfoxide transport via diffusion (periplasm)
   Dimethyl sulfoxide [periplasm] <=> Dimethyl sulfoxide [cytoplasm]
   Genes: none (spontaneous)

114. D-serine transport in via proton symport (periplasm)
   H+ [periplasm] + D-Serine [periplasm] => H+ [cytoplasm] + D-Serine [cytoplasm]
   Genes: cycA [b4208]

115. deoxyuridine transport in via proton symport (periplasm)
   Deoxyuridine [periplasm] + H+ [periplasm] => Deoxyuridine [cytoplasm] + H+ [cytoplasm]
   Genes: nupG [b2964] or nupC [b2393]

116. ethanolamine transport in via proton symport
   Ethanolamine [periplasm] + H+ [periplasm] => Ethanolamine [cytoplasm] + H+ [cytoplasm]

117. ethanesulfonate transport via ABC system (periplasm)
   ATP [cytoplasm] + H2O [cytoplasm] + ethanesulfonate [periplasm] => ADP [cytoplasm] + ethanesulfonate [cytoplasm] + H+ [cytoplasm] + Phosphate [cytoplasm]
   Genes: ssuA [b0936] and ssuB [b0933] and ssuC [b0934]

118. ethanol reversible transport via diffusion (periplasm)
   Ethanol [periplasm] <=> Ethanol [cytoplasm]
   Genes: none (spontaneous)

119. Fructose-6-phosphate transport via phosphate antiport (periplasm)
   2 Phosphate [cytoplasm] + D-Fructose 6-phosphate [periplasm] => D-Fructose 6-phosphate [cytoplasm] + 2 Phosphate [periplasm]
   Genes: uhpT [b3666]

120. formaldehyde transport via diffusion (periplasm)
   Formaldehyde [periplasm] <=> Formaldehyde [cytoplasm]
   Genes: none (spontaneous)

121. enterochelin transport (secretion)
   Enterochelin [cytoplasm] + H+ [periplasm] => H+ [cytoplasm] + Enterochelin [periplasm]
   Genes: entS [b0591]

122. Fructoselysine transport via proton symport (periplasm)
   fructoselysine [periplasm] + H+ [periplasm] => fructoselysine [cytoplasm] + H+ [cytoplasm]
   Genes: frlA [b3370]

123. D-fructuronate transport via proton symport, reversible (periplasm)
   D-Fructuronate [periplasm] + H+ [periplasm] <=> D-Fructuronate [cytoplasm] + H+ [cytoplasm]
   Genes: gntP [b4321]

124. Fructose transport via PEP:Pyr PTS (f6p generating) (periplasm)
   Phosphoenolpyruvate [cytoplasm] + D-Fructose [periplasm] => D-Fructose 6-phosphate [cytoplasm] + Pyruvate [cytoplasm]
   Genes: manX [b1817] and manY [b1818] and manZ [b1819] and ptsH [b2415] and ptsI [b2416]

125. D-fructose transport via PEP:Pyr PTS (periplasm)
   Phosphoenolpyruvate [cytoplasm] + D-Fructose [periplasm] => D-Fructose 1-phosphate [cytoplasm] + Pyruvate [cytoplasm]
   Genes: fruA [b2167] and fruB [b2169] and ptsH [b2415] and ptsI [b2416]

126. L-fucose transport via proton symport (periplasm)
   L-Fucose [periplasm] + H+ [periplasm] <=> L-Fucose [cytoplasm] + H+ [cytoplasm]
   Genes: fucP [b2801]

127. Fumarate transport via proton symport (2 H) (periplasm)
   Fumarate [periplasm] + 2 H+ [periplasm] => Fumarate [cytoplasm] + 2 H+ [cytoplasm]
   Genes: dctA [b3528]

128. Fumarate transport via proton symport (3 H) (periplasm)
   Fumarate [periplasm] + 3 H+ [periplasm] => Fumarate [cytoplasm] + 3 H+ [cytoplasm]
   Genes: dcuA [b4138] or dcuB [b4123] or dcuC [b0621]

129. sn-glycerol-3-phosphocholine transport via ABC system (periplasm)
   ATP [cytoplasm] + H2O [cytoplasm] + sn-Glycero-3-phosphocholine [periplasm] => ADP [cytoplasm] + sn-Glycero-3-phosphocholine [cytoplasm] + H+ [cytoplasm] + Phosphate [cytoplasm]
   Genes: ugpA [b3452] and ugpB [b3453] and ugpC [b3450] and ugpE [b3451]

130. sn-glycerol-3-phosphoethanolamine transport via ABC system (periplasm)
   ATP [cytoplasm] + H2O [cytoplasm] + sn-Glycero-3-phosphoethanolamine [periplasm] => ADP [cytoplasm] + sn-Glycero-3-phosphoethanolamine [cytoplasm] + H+ [cytoplasm] + Phosphate [cytoplasm]
   Genes: ugpA [b3452] and ugpB [b3453] and ugpC [b3450] and ugpE [b3451]

131. sn-glycerol-3-phosphoglycerol transport via ABC system (periplasm)
   ATP [cytoplasm] + H2O [cytoplasm] + Glycerophosphoglycerol [periplasm] => ADP [cytoplasm] + Glycerophosphoglycerol [cytoplasm] + H+ [cytoplasm] + Phosphate [cytoplasm]
   Genes: ugpA [b3452] and ugpB [b3453] and ugpC [b3450] and ugpE [b3451]

132. sn-glycerol-3-phosphoethanolamine transport via ABC system (periplasm)
   ATP [cytoplasm] + H2O [cytoplasm] + sn-Glycero-3-phospho-1-inositol [periplasm] => ADP [cytoplasm] + sn-Glycero-3-phospho-1-inositol [cytoplasm] + H+ [cytoplasm] + Phosphate [cytoplasm]
   Genes: ugpA [b3452] and ugpB [b3453] and ugpC [b3450] and ugpE [b3451]

133. sn-glycerol-3-phosphoserine transport via ABC system (periplasm)
   ATP [cytoplasm] + H2O [cytoplasm] + Glycerophosphoserine [periplasm] => ADP [cytoplasm] + Glycerophosphoserine [cytoplasm] + H+ [cytoplasm] + Phosphate [cytoplasm]
   Genes: ugpA [b3452] and ugpB [b3453] and ugpC [b3450] and ugpE [b3451]

134. Glucose-6-phosphate transport via phosphate antiport (periplasm)
   2 Phosphate [cytoplasm] + D-Glucose 6-phosphate [periplasm] => D-Glucose 6-phosphate [cytoplasm] + 2 Phosphate [periplasm]
   Genes: uhpT [b3666]

135. L-galactonate transport via proton symport (periplasm)
   L-Galactonate [periplasm] + H+ [periplasm] => L-Galactonate [cytoplasm] + H+ [cytoplasm]
   Genes: lgoT [b4356]

136. D-galactonate transport via proton symport (periplasm)
   D-Galactonate [periplasm] + H+ [periplasm] => D-Galactonate [cytoplasm] + H+ [cytoplasm]
   Genes: dgoT [b3691]

137. D-galactarte transport via proton symport, reversible (periplasm)
   D-Galactarate [periplasm] + H+ [periplasm] <=> D-Galactarate [cytoplasm] + H+ [cytoplasm]
   Genes: gudP [b2789] or garP [b3127]

138. Galactitol transport via PEP:Pyr PTS (periplasm)
   Phosphoenolpyruvate [cytoplasm] + Galactitol [periplasm] => Galactitol 1-phosphate [cytoplasm] + Pyruvate [cytoplasm]
   Genes: gatA [b2094] and gatB [b2093] and gatC [b2092] and ptsH [b2415] and ptsI [b2416]

139. D-galacturonate transport via proton symport, reversible (periplasm)
   D-Galacturonate [periplasm] + H+ [periplasm] <=> D-Galacturonate [cytoplasm] + H+ [cytoplasm]
   Genes: exuT [b3093]

140. D-galactose transport via ABC system (periplasm), EC 3.6.3.17
   ATP [cytoplasm] + H2O [cytoplasm] + D-Galactose [periplasm] => ADP [cytoplasm] + D-Galactose [cytoplasm] + H+ [cytoplasm] + Phosphate [cytoplasm]
   Genes: (mglA [b2149] and mglB [b2150] and mglC [b2148]) or (yjfF [b4231] and ytfQ [b4227] and ytfR [b4485] and ytfT [b4230])

141. D-galactose transport in via proton symport (periplasm)
   D-Galactose [periplasm] + H+ [periplasm] => D-Galactose [cytoplasm] + H+ [cytoplasm]
   Genes: galP [b2943]

142. D-Glucosamine 6-phosphate transport via phosphate antiport (periplasm)
   2 Phosphate [cytoplasm] + D-Glucosamine 6-phosphate [periplasm] => D-Glucosamine 6-phosphate [cytoplasm] + 2 Phosphate [periplasm]
   Genes: uhpT [b3666]

143. D-glucosamine transport via PEP:Pyr PTS (periplasm)
   Phosphoenolpyruvate [cytoplasm] + D-Glucosamine [periplasm] => D-Glucosamine 6-phosphate [cytoplasm] + Pyruvate [cytoplasm]
   Genes: manX [b1817] and manY [b1818] and manZ [b1819] and ptsH [b2415] and ptsI [b2416]

144. D-gluconate transport via proton symport, reversible (periplasm)
   D-Gluconate [periplasm] + H+ [periplasm] <=> D-Gluconate [cytoplasm] + H+ [cytoplasm]
   Genes: gntP [b4321] or gntU [b4476] or gntT [b3415] or idnT [b4265]

145. D-glucarate transport via proton symport, reversible (periplasm)
   D-Glucarate [periplasm] + H+ [periplasm] <=> D-Glucarate [cytoplasm] + H+ [cytoplasm]
   Genes: garP [b3127] or gudP [b2789]

146. D-glucuronate transport via proton symport, reversible (periplasm)
   D-Glucuronate [periplasm] + H+ [periplasm] <=> D-Glucuronate [cytoplasm] + H+ [cytoplasm]
   Genes: kdgT [b3909] or exuT [b3093]

147. D-glucose transport via ABC system (periplasm), EC 3.6.3.17
   ATP [cytoplasm] + H2O [cytoplasm] + D-Glucose [periplasm] => ADP [cytoplasm] + D-Glucose [cytoplasm] + H+ [cytoplasm] + Phosphate [cytoplasm]
   Genes: mglA [b2149] and mglB [b2150] and mglC [b2148]

148. D-glucose transport via PEP:Pyr PTS (periplasm)
   Phosphoenolpyruvate [cytoplasm] + D-Glucose [periplasm] => D-Glucose 6-phosphate [cytoplasm] + Pyruvate [cytoplasm]
   Genes: (crr [b2417] and malX [b1621] and ptsH [b2415] and ptsI [b2416]) or (crr [b2417] and ptsG [b1101] and ptsH [b2415] and ptsI [b2416]) or (manX [b1817] and manY [b1818] and manZ [b1819] and ptsH [b2415] and ptsI [b2416])

149. D-glucose transport in via proton symport (periplasm)
   D-Glucose [periplasm] + H+ [periplasm] => D-Glucose [cytoplasm] + H+ [cytoplasm]
   Genes: galP [b2943]

150. L-glutamine transport via ABC system (periplasm), EC 3.6.3.21
   ATP [cytoplasm] + H2O [cytoplasm] + L-Glutamine [periplasm] => ADP [cytoplasm] + L-Glutamine [cytoplasm] + H+ [cytoplasm] + Phosphate [cytoplasm]
   Genes: glnH [b0811] and glnP [b0810] and glnQ [b0809]

151. L-glutamate transport via ABC system (periplasm), EC 3.6.3.21
   ATP [cytoplasm] + H2O [cytoplasm] + L-Glutamate [periplasm] => ADP [cytoplasm] + L-Glutamate [cytoplasm] + H+ [cytoplasm] + Phosphate [cytoplasm]
   Genes: gltI [b0655] and gltJ [b0654] and gltK [b0653] and gltL [b0652]

152. 4-aminobutyrate/glutamate antiport (periplasm)
   4-Aminobutanoate [cytoplasm] + L-Glutamate [periplasm] <=> L-Glutamate [cytoplasm] + 4-Aminobutanoate [periplasm]
   Genes: gadC [b1492]

153. 4-aminobutyrate transport in via proton symport (periplasm)
   4-Aminobutanoate [periplasm] + H+ [periplasm] => 4-Aminobutanoate [cytoplasm] + H+ [cytoplasm]
   Genes: gabP [b2663]

154. L-glutamate transport via proton symport, reversible (periplasm)
   L-Glutamate [periplasm] + H+ [periplasm] <=> L-Glutamate [cytoplasm] + H+ [cytoplasm]
   Genes: gltP [b4077]

155. Na+/glutamate symport (periplasm)
   L-Glutamate [periplasm] + Sodium [periplasm] => L-Glutamate [cytoplasm] + Sodium [cytoplasm]
   Genes: gltS [b3653]

156. Glyceraldehyde facilitated diffusion (periplasm)
   D-Glyceraldehyde [periplasm] <=> D-Glyceraldehyde [cytoplasm]
   Genes: glpF [b3927]

157. Glycine betaine transport via ABC system (periplasm)
   ATP [cytoplasm] + H2O [cytoplasm] + Glycine betaine [periplasm] => ADP [cytoplasm] + Glycine betaine [cytoplasm] + H+ [cytoplasm] + Phosphate [cytoplasm]
   Genes: yehW [b2128] and yehX [b2129] and yehY [b2130] and osmF [b2131]

158. Glycine betaine transport via proton symport (periplasm)
   Glycine betaine [periplasm] + H+ [periplasm] => Glycine betaine [cytoplasm] + H+ [cytoplasm]
   Genes: yeaV [b1801] or proP [b4111]

159. sn-Glycerol 2-phosphate transport via ABC system (periplasm)
   ATP [cytoplasm] + H2O [cytoplasm] + Glycerol 2-phosphate [periplasm] => ADP [cytoplasm] + Glycerol 2-phosphate [cytoplasm] + H+ [cytoplasm] + Phosphate [cytoplasm]
   Genes: ugpA [b3452] and ugpB [b3453] and ugpC [b3450] and ugpE [b3451]

160. sn-Glycerol 3-phosphate transport via ABC system (periplasm), EC 3.6.3.20
   ATP [cytoplasm] + H2O [cytoplasm] + Glycerol 3-phosphate [periplasm] => ADP [cytoplasm] + Glycerol 3-phosphate [cytoplasm] + H+ [cytoplasm] + Phosphate [cytoplasm]
   Genes: ugpA [b3452] and ugpB [b3453] and ugpC [b3450] and ugpE [b3451]

161. Glycerol-3-phosphate : phosphate antiporter (periplasm)
   Phosphate [cytoplasm] + Glycerol 3-phosphate [periplasm] => Glycerol 3-phosphate [cytoplasm] + Phosphate [periplasm]
   Genes: glpT [b2240]

162. D-glycerate transport via proton symport, reversible (periplasm)
   (R)-Glycerate [periplasm] + H+ [periplasm] <=> (R)-Glycerate [cytoplasm] + H+ [cytoplasm]
   Genes: gudP [b2789] or garP [b3127]

163. glycolate transport via proton symport, reversible (periplasm)
   Glycolate [periplasm] + H+ [periplasm] <=> Glycolate [cytoplasm] + H+ [cytoplasm]
   Genes: lldP [b3603] or glcA [b2975]

164. glycolate transport via sodium symport (periplasm)
   Glycolate [periplasm] + Sodium [periplasm] => Glycolate [cytoplasm] + Sodium [cytoplasm]
   Genes: actP [b4067]

165. glycerol transport via channel (periplasm)
   Glycerol [cytoplasm] <=> Glycerol [periplasm]
   Genes: glpF [b3927] (can also be spontaneous)

166. glycine transport in via proton symport (periplasm)
   Glycine [periplasm] + H+ [periplasm] => Glycine [cytoplasm] + H+ [cytoplasm]
   Genes: cycA [b4208] or yeaV [b1801]

167. glycine reversible transport via proton symport (periplasm)
   Glycine [periplasm] + H+ [periplasm] <=> Glycine [cytoplasm] + H+ [cytoplasm]

168. glycine transport in via sodium symport (periplasm)
   Glycine [periplasm] + Sodium [periplasm] => Glycine [cytoplasm] + Sodium [cytoplasm]
   Genes: yaaJ [b0007]

169. guanosine transport in via proton symport (periplasm)
   Guanosine [periplasm] + H+ [periplasm] => Guanosine [cytoplasm] + H+ [cytoplasm]
   Genes: nupG [b2964]

170. guanine transport in via proton symport (periplasm)
   Guanine [periplasm] + H+ [periplasm] => Guanine [cytoplasm] + H+ [cytoplasm]
   Genes: xanP [b3654]

171. Guanine transport via diffusion (periplasm)
   Guanine [periplasm] <=> Guanine [cytoplasm]

172. H2O transport via diffusion (periplasm)
   H2O [periplasm] <=> H2O [cytoplasm]
   Genes: aqpZ [b0875] (can also be spontaneous)

173. h2s transport (periplasm)
   Hydrogen sulfide [cytoplasm] => Hydrogen sulfide [periplasm]
   Genes: none (spontaneous)

Subsystem: Transport, Inner Membrane